AGORA2 Escherichia coli HM46: Arginine and proline metabolism
Organism: Escherichia coli HM46
44 reactions and 65 genes.

reaction | equation | compartment | EC | gene rule | PMID
1P4H2CBXLAH: 1-Pyrroline-4-hydroxy-2-carboxylate aminohydrolase (decyclizing) | 1-Pyrroline-4-hydroxy-2-carboxylate + H2O + H+ ⇌ 2,5-Dioxopentanoate + Ammonium | cytosol | 3.5.4.22 | HM46_RS06895 | -
5DOAN: 5-deoxyadenosine nuclosidase | 5-Deoxyadenosine + H2O → 5-deoxyribose + Adenine | cytosol | - | - | -
ACONMT: Trans-aconitate methyltransferase | trans-Aconitate + S-Adenosyl-L-methionine → E-3-carboxy-2-pentenedioate 6-methyl ester + S-Adenosyl-L-homocysteine | cytosol | 2.1.1.144 | WP_001286546.1 or HM46_RS18940 | -
MBPAOMT: S-Adenosyl-L-methionine:[myelin-basic-protein]-arginine N-omega methyltransferase | S-Adenosyl-L-methionine + [Myeline basic protein] L-arginine ⇌ S-Adenosyl-L-homocysteine + H+ + [Myeline basic protein] N(omega)-methyl-L-arginine | cytosol | - | WP_000096041.1 | -
ACOTA: acetylornithine transaminase | N(2)-acetyl-L-ornithine + 2-Oxoglutarate ⇌ 2-acetamido-5-oxopentanoate + L-glutamate | cytosol | 2.6.1.11 | 1308982.3.3590_7.peg | -
GLU5K: glutamate 5-kinase | ATP + L-glutamate → ADP + L-Glutamate 5-phosphate | cytosol | 2.7.2.11 | 1308982.3.1204.peg | -
G5SDr: Glutamate-5-semialdehyde dehydrogenase, reversible | L-Glutamate 5-phosphate + H+ + NADPH ⇌ L-Glutamate 5-semialdehyde + NADP+ + phosphate | cytosol | 1.2.1.41 | 1308982.3.1205.peg | -
ORNTAC: ornithine transacetylase | N(2)-acetyl-L-ornithine + L-glutamate ⇌ N-acetyl-L-glutamate(2-) + Ornithine | cytosol | 2.3.1.35 | 1308982.3.3589_17.peg | -
ACGK: acetylglutamate kinase | N-acetyl-L-glutamate(2-) + ATP → N-acetyl-L-gamma-glutamyl phosphate(3-) + ADP | cytosol | 2.7.2.8 | (HM46_RS18170 or WP_001469198.1) or (HM46_RS18170 or WP_001469198.1) | -
ARGAMDTR: L-Arginine:glycine amidinotransferase | 4-Aminobutanoate + L-arginine ⇌ 4-Guanidinobutanoate + Ornithine | cytosol | - | HM46_RS20240 or HM46_RS01010 or HM46_RS12165 or HM46_RS18110 or WP_001003734.1 | -
4GBTAH: 4-Guanidinobutanoate amidinohydrolase | 4-Guanidinobutanoate + H2O ⇌ 4-Aminobutanoate + Urea | cytosol | - | HM46_RS06525 or WP_001469424.1 | -
ADMDC: Adenosylmethionine Decarboxylase | S-Adenosyl-L-methionine + H+ → S-Adenosylmethioninamine + CO2 | cytosol | 4.1.1.50 | HM46_RS00425 | -
ALPHNH: allophanate hydrolase | Allophanate + H2O + 3 H+ → 2 CO2 + 2 Ammonium | cytosol | 3.5.1.54 | HM46_RS19585 and HM46_RS19590 | -
AMID: amidase | 4-Guanidinobutanamide + H2O → 4-Guanidinobutanoate + Ammonium | cytosol | 3.5.1.4 | HM46_RS06000 | -
AMID2: amidase | H2O + 2-Phenylacetamide → Ammonium + phenylacetate | cytosol | 3.5.1.4 | HM46_RS06000 | -
AMID4: amidase | Acetamide + H2O → Acetate + Ammonium | cytosol | 3.5.1.4 | HM46_RS06000 | -
AMID5: amidase | Acrylamide + H2O → acrylate + Ammonium | cytosol | 3.5.1.4 | HM46_RS06000 | -
ARGDC: arginine decarboxylase | L-arginine + H+ → agmatinium(2+) + CO2 | cytosol | 4.1.1.19 | HM46_RS13140 or HM46_RS04145 or (WP_000978644.1 or WP_001604835.1) | -
AGMT: agmatinase | agmatinium(2+) + H2O → Putrescine + Urea | cytosol | 3.5.3.11 | WP_000105566.1 or HM46_RS04135 | -
PSCNABT: Spermidine:putrescine 4-aminobutyltransferase | Putrescine + Spermidine ⇌ trimethylenediaminium + Homospermidine | cytosol | - | WP_001295694.1 or HM46_RS18070 | -
PTRCABT: Putrescine:putrescine 4-aminobutyltransferase (ammonia-forming) | 2 Putrescine ⇌ Homospermidine + Ammonium | cytosol | - | HM46_RS18070 or WP_001295694.1 | -
PTRCTA: Putrescine Transaminase | 2-Oxoglutarate + Putrescine → 4-Aminobutanal + L-glutamate | cytosol | 2.6.1.29 | WP_001309772.1 or HM46_RS05005 | -
ARGR: Arginine racemase | L-arginine ⇌ D-arginine | cytosol | - | HM46_RS17165 or HM46_RS20840 | -
AST: Arginine succinyltransferase | L-arginine + Succinyl-CoA → CoA + H+ + N2-Succinyl-L-arginine | cytosol | 2.3.1.109 | HM46_RS11205 or WP_000989429.1 | -
SADH: Succinylarginine dihydrolase | 2 H2O + 2 H+ + N2-Succinyl-L-arginine → CO2 + 2 Ammonium + N2-Succinyl-L-ornithine | cytosol | 2.6.1.69 | WP_000994951.1 or HM46_RS11195 | -
SOTA: Succinylornithine transaminase | 2-Oxoglutarate + N2-Succinyl-L-ornithine → L-glutamate + N2-Succinyl-L-glutamate 5-semialdehyde | cytosol | 2.6.1.81 | HM46_RS11210 | -
SGSAD: Succinylglutamic semialdehyde dehydrogenase | H2O + NAD+ + N2-Succinyl-L-glutamate 5-semialdehyde → 2 H+ + NADH + N2-Succinyl-L-glutamate | cytosol | 1.2.1.71 | HM46_RS11200 | -
SGDS: Succinylglutamate desuccinylase | H2O + N2-Succinyl-L-glutamate → L-glutamate + Succinate | cytosol | 3.5.1.96 | (HM46_RS11190 or WP_000368472.1) or (WP_000368472.1 or HM46_RS11190) | -
CBMK: Carbamate kinase | ATP + CO2 + Ammonium → ADP + Carbamoyl phosphate + 2 H+ | cytosol | - | HM46_RS06435 or WP_000855392.1 or WP_000661640.1 or HM46_RS16485 | -
ACOCT: N-acetylornithine carbamoyltransferase | N(2)-acetyl-L-ornithine + Carbamoyl phosphate → N-Acetyl-L-citrulline + phosphate | cytosol | 2.1.3.9 | HM46_RS12160 or WP_000098633.1 or HM46_RS04125 or WP_000087309.1 | -
CRTNIH: Creatinine iminohydrolase | creatinine + H2O + H+ ⇌ N-Methylhydantoin + Ammonium | cytosol | - | HM46_RS09200 or WP_001176295.1 | -
EHGLAT: L-Erythro-4-Hydroxyglutamate:2-Oxoglutarate Aminotransferase | 2-Oxoglutarate + erythro-4-hydroxy-L-glutamate(1-) → 4-hydroxy-2-oxoglutarate(2-) + L-glutamate | cytosol | 2.6.1.1 | WP_000462687.1 or HM46_RS20770 | -
DDPGA: 2-dehydro-3-deoxy-phosphogluconate aldolase | 4-hydroxy-2-oxoglutarate(2-) ⇌ glyoxylate + Pyruvate | cytosol | 4.1.2.14 | (HM46_RS15755 and HM46_RS15755) or HM46_RS15755 | -
GGGABADr: gamma-glutamyl-gamma aminobutyric acid dehydrogenase | gamma-glutamyl-gamma-butyraldehyde + H2O + NADP+ ⇌ gamma-glutamyl-gamma aminobutyric acid + 2 H+ + NADPH | cytosol | 1.2.1.- | HM46_RS09350 or (HM46_RS14185 or WP_000799962.1 or WP_001289165.1) | -
GGGABARr: Gamma-glutamyl-gamma aminobutyric acid dehydrogenase, NAD | gamma-glutamyl-gamma-butyraldehyde + H2O + NAD+ ⇌ gamma-glutamyl-gamma aminobutyric acid + 2 H+ + NADH | cytosol | 1.2.1.- | HM46_RS09350 or (HM46_RS14185 or WP_000799962.1 or WP_001289165.1) | -
MTAN: methylthioadenosine nucleosidase | 5-Methylthioadenosine + H2O → 5-Methylthio-D-ribose + Adenine | cytosol | 3.2.2.16 | HM46_RS00225 and HM46_RS00225 | -
P5CRyr: L-ProlineNADP+ 5-oxidoreductase | NADP+ + L-proline ⇌ 1-Pyrroline-5-carboxylate + 2 H+ + NADPH | cytosol | 1.5.1.2 | HM46_RS06745 or WP_001304841.1 | -
PRO1x: L-ProlineNAD+ 5-Oxidoreductase | NAD+ + L-proline → 1-Pyrroline-5-carboxylate + 2 H+ + NADH | cytosol | 1.5.1.2, 1.5.99.8 | WP_001304841.1 or HM46_RS06745 | -
PROD2: Proline Dehydrogenase | FAD + L-proline → 1-Pyrroline-5-carboxylate + FADH2 + H+ | cytosol | 1.5.-.-, 1.5.99.8 | HM46_RS07650 | -
PROD3: Proline dehydrogenase (trans-4-Hydroxy-L-proline) | trans-4-hydroxy-L-proline + FAD ⇌ L-1-Pyrroline-3-hydroxy-5-carboxylate + FADH2 + H+ | cytosol | 1.5.99.8 | HM46_RS07650 | -
GSPMDA: Glutathionylspermidine amidase | Glutathionylspermidine + H2O → Reduced glutathione + Spermidine | cytosol | 3.5.1.78 | HM46_RS04550 | -
GSPMDS: Glutathionylspermidine synthetase | ATP + Reduced glutathione + Spermidine → ADP + Glutathionylspermidine + H+ + phosphate | cytosol | 6.3.1.8 | HM46_RS04550 | -
SPMDAT1: Spermidine acetyltransferase | Acetyl-CoA + Spermidine → N(1)-acetylspermidinium(2+) + CoA + H+ | cytosol | 2.3.1.57 | HM46_RS10785 or WP_001138584.1 | -
SPMDAT2: Spermidine acetyltransferase (N8) | Acetyl-CoA + Spermidine → CoA + H+ + N(8)-acetylspermidinium(2+) | cytosol | 2.3.1.57, 2.6.1.29 | WP_001138584.1 or HM46_RS10785 | -

Genes: HM46_RS06895, HM46_RS06525, WP_001469424.1, HM46_RS18170, WP_001469198.1, HM46_RS12160, WP_000098633.1, HM46_RS04125, WP_000087309.1, WP_001286546.1, HM46_RS18940, 1308982.3.3590_7.peg, HM46_RS00425, WP_000105566.1, HM46_RS04135, HM46_RS19585, HM46_RS19590, HM46_RS06000, HM46_RS20240, HM46_RS01010, HM46_RS12165, HM46_RS18110, WP_001003734.1, HM46_RS13140, HM46_RS04145, WP_000978644.1, WP_001604835.1, HM46_RS17165, HM46_RS20840, HM46_RS11205, WP_000989429.1, HM46_RS06435, WP_000855392.1, WP_000661640.1, HM46_RS16485, HM46_RS09200, WP_001176295.1, HM46_RS15755, WP_000462687.1, HM46_RS20770, 1308982.3.1205.peg, HM46_RS09350, HM46_RS14185, WP_000799962.1, WP_001289165.1, 1308982.3.1204.peg, HM46_RS04550, WP_000096041.1, HM46_RS00225, 1308982.3.3589_17.peg, HM46_RS06745, WP_001304841.1, HM46_RS07650, WP_001295694.1, HM46_RS18070, WP_001309772.1, HM46_RS05005, WP_000994951.1, HM46_RS11195, HM46_RS11190, WP_000368472.1, HM46_RS11200, HM46_RS11210, HM46_RS10785, WP_001138584.1